Pathway: Biosynthesis of cofactors - Afipia carboxydohydrogena
KEGG pathway pcax01240
Organism: Afipia carboxydohydrogena (Prokaryotes > Bacteria > Alphaproteobacteria > Afipia)
Genes are placed on KEGG's reference pathway by orthology. The organism may not use every step.
Class: Pathway map

Pyrimidine ribonucleotide biosynthesis, UMP => UDP/UTP,CDP/CTP (module M00052, complete in this genome)
Step 1: UMP <=> UDP. ATP + UMP <=> ADP + UDP (R00158, EC 2.7.4.22). Catalysed by uridylate kinase: pyrH (AFIC_001583).
Step 2: UDP <=> UTP. ATP + UDP <=> ADP + UTP (R00156, EC 2.7.4.6). Catalysed by nucleoside-diphosphate kinase: ndk (AFIC_001892).
Step 3: UTP => CTP. ATP + UTP + Ammonia <=> ADP + Orthophosphate + CTP (R00571, EC 6.3.4.2). Catalysed by CTP synthase: AFIC_001609. Alternatively: ATP + UTP + L-Glutamine + H2O <=> ADP + Orthophosphate + CTP + L-Glutamate (R00573, EC 6.3.4.2). Catalysed by CTP synthase: AFIC_001609.
Step 4: CTP <=> CDP. ATP + CDP <=> ADP + CTP (R00570, EC 2.7.4.6). Catalysed by nucleoside-diphosphate kinase: ndk.

NAD biosynthesis, aspartate => quinolinate => NAD (module M00115, complete in this genome)
Step 1: L-Aspartate => Iminoaspartate. L-Aspartate + Oxygen <=> Iminoaspartate + Hydrogen peroxide (R00481, EC 1.4.3.16). Catalysed by L-aspartate oxidase: AFIC_002344.
Step 2: Iminoaspartate => Quinolinate. Quinolinate + 2 H2O + Orthophosphate <=> Iminoaspartate + Glycerone phosphate (R04292, EC 2.5.1.72). Catalysed by quinolinate synthase: nadA (AFIC_002343).
Step 3: Quinolinate => Nicotinate D-ribonucleotide. Nicotinate D-ribonucleotide + Diphosphate + CO2 <=> Quinolinate + 5-Phospho-alpha-D-ribose 1-diphosphate (R03348, EC 2.4.2.19). Catalysed by nicotinate-nucleotide pyrophosphorylase (carboxylating): nadC (AFIC_002345).
Step 4: Nicotinate D-ribonucleotide => Deamino-NAD+. ATP + Nicotinate D-ribonucleotide <=> Diphosphate + Deamino-NAD+ (R03005, EC 2.7.7.18). Catalysed by nicotinate-nucleotide adenylyltransferase: AFIC_003043.
Step 5: Deamino-NAD+ => NAD+. ATP + Deamino-NAD+ + Ammonia <=> AMP + Diphosphate + NAD+ (R00189, EC 6.3.1.5). Catalysed by NAD+ synthase: AFIC_002000.

Pantothenate biosynthesis, valine/L-aspartate => pantothenate (module M00119, complete in this genome)
Step 1: L-Valine <=> 3-Methyl-2-oxobutanoic acid. L-Valine + 2-Oxoglutarate <=> 3-Methyl-2-oxobutanoic acid + L-Glutamate (R01214, EC 2.6.1.42). Catalysed by branched-chain amino acid aminotransferase: AFIC_000943, AFIC_002746.
Step 2: 3-Methyl-2-oxobutanoic acid => 2-Dehydropantoate. 5,10-Methylenetetrahydrofolate + 3-Methyl-2-oxobutanoic acid + H2O <=> Tetrahydrofolate + 2-Dehydropantoate (R01226, EC 2.1.2.11). Catalysed by 3-methyl-2-oxobutanoate hydroxymethyltransferase: panB (AFIC_001930).
Step 3: 2-Dehydropantoate => (R)-Pantoate. (R)-Pantoate + NADP+ <=> 2-Dehydropantoate + NADPH + H+ (R02472, EC 1.1.1.169). Catalysed by 2-dehydropantoate 2-reductase: AFIC_000790, AFIC_002040, AFIC_002484.
Step 4: New starting compound: L-Aspartate => beta-Alanine. L-Aspartate <=> beta-Alanine + CO2 (R00489, EC 4.1.1.11). Catalysed by aspartate 1-decarboxylase: AFIC_002509.
Step 5: (R)-Pantoate + beta-Alanine => Pantothenate. ATP + (R)-Pantoate + beta-Alanine <=> AMP + Diphosphate + Pantothenate (R02473, EC 6.3.2.1). Catalysed by pantoate--beta-alanine ligase: panC (AFIC_001407).

Coenzyme A biosynthesis, pantothenate => CoA (module M00120, complete in this genome)
Step 1: Pantothenate => D-4'-Phosphopantothenate. ATP + Pantothenate <=> ADP + D-4'-Phosphopantothenate (R03018, EC 2.7.1.33). Catalysed by type I pantothenate kinase: coaA (AFIC_000180).
Step 2: D-4'-Phosphopantothenate => (R)-4'-Phosphopantothenoyl-L-cysteine. CTP + D-4'-Phosphopantothenate + L-Cysteine <=> CMP + Diphosphate + (R)-4'-Phosphopantothenoyl-L-cysteine (R04231, EC 6.3.2.5). Catalysed by phosphopantothenoylcysteine decarboxylase / phosphopantothenate---cysteine ligase: coaBC (AFIC_000048).
Step 3: (R)-4'-Phosphopantothenoyl-L-cysteine => Pantetheine 4'-phosphate. (R)-4'-Phosphopantothenoyl-L-cysteine <=> Pantetheine 4'-phosphate + CO2 (R03269, EC 4.1.1.36). Catalysed by phosphopantothenoylcysteine decarboxylase / phosphopantothenate---cysteine ligase: coaBC.
Step 4: Pantetheine 4'-phosphate => Dephospho-CoA. ATP + Pantetheine 4'-phosphate <=> Diphosphate + Dephospho-CoA (R03035, EC 2.7.7.3). Catalysed by pantetheine-phosphate adenylyltransferase: coaD (AFIC_001668).
Step 5: Dephospho-CoA => CoA. ATP + Dephospho-CoA <=> ADP + CoA (R00130, EC 2.7.1.24). Catalysed by dephospho-CoA kinase: coaE (AFIC_000194).

Biotin biosynthesis, pimeloyl-ACP/CoA => biotin (module M00123, complete in this genome)
Step 1: Pimeloyl-[acyl-carrier protein] => 8-Amino-7-oxononanoate. Pimeloyl-[acyl-carrier protein] + L-Alanine <=> 8-Amino-7-oxononanoate + Acyl-carrier protein + CO2 (R10124, EC 2.3.1.47). Catalysed by 8-amino-7-oxononanoate synthase: AFIC_002198.
Step 2: New starting compound: Pimeloyl-CoA => 8-Amino-7-oxononanoate. Pimeloyl-CoA + L-Alanine <=> 8-Amino-7-oxononanoate + CoA + CO2 (R03210, EC 2.3.1.47). Catalysed by 8-amino-7-oxononanoate synthase: AFIC_002198.
Step 3: 8-Amino-7-oxononanoate => 7,8-Diaminononanoate. S-Adenosyl-L-methionine + 8-Amino-7-oxononanoate <=> S-Adenosyl-4-methylthio-2-oxobutanoate + 7,8-Diaminononanoate (R03231, EC 2.6.1.62). Catalysed by adenosylmethionine---8-amino-7-oxononanoate aminotransferase: AFIC_002200.
Step 4: 7,8-Diaminononanoate => Dethiobiotin. ATP + 7,8-Diaminononanoate + CO2 <=> ADP + Orthophosphate + Dethiobiotin (R03182, EC 6.3.3.3). Catalysed by dethiobiotin synthetase: bioD (AFIC_002199).
Step 5: Dethiobiotin => Biotin. Dethiobiotin + Sulfur donor + 2 S-Adenosyl-L-methionine + 2 e- + 2 H+ <=> Biotin + 2 L-Methionine + 2 5'-Deoxyadenosine (R01078, EC 2.8.1.6). Catalysed by biotin synthase: AFIC_002235.

Molybdenum cofactor biosynthesis, GTP => molybdenum cofactor (module M00880, complete in this genome)
Step 1: GTP => (8S)-3',8-Cyclo-7,8-dihydroguanosine 5'-triphosphate. GTP + S-Adenosyl-L-methionine + Reduced acceptor <=> (8S)-3',8-Cyclo-7,8-dihydroguanosine 5'-triphosphate + 5'-Deoxyadenosine + L-Methionine + Acceptor (R09394, EC 4.1.99.22). Catalysed by GTP 3',8-cyclase: moaA (AFIC_002009).
Step 2: (8S)-3',8-Cyclo-7,8-dihydroguanosine 5'-triphosphate => Precursor Z. (8S)-3',8-Cyclo-7,8-dihydroguanosine 5'-triphosphate + H2O <=> Precursor Z + Diphosphate (R11372, EC 4.6.1.17). Catalysed by cyclic pyranopterin monophosphate synthase: moaC (AFIC_001603).
Step 3: Precursor Z => Molybdopterin. Precursor Z + 2 Thiocarboxy-[sulfur-carrier protein] <=> Molybdopterin + 2 Sulfur-carrier protein (R09395, EC 2.8.1.12). Catalysed by molybdopterin synthase catalytic subunit: AFIC_002749.
Step 4: Molybdopterin => Adenylated molybdopterin. ATP + Molybdopterin <=> Diphosphate + Adenylated molybdopterin (R09726, EC 2.7.7.75). Catalysed by molybdopterin adenylyltransferase: moaB (AFIC_002375); molybdopterin adenylyltransferase: mog (AFIC_000786).
Step 5: Adenylated molybdopterin => Molybdoenzyme molybdenum cofactor. Adenylated molybdopterin + Molybdate <=> Molybdoenzyme molybdenum cofactor + AMP + H2O (R09735, EC 2.10.1.1). Catalysed by molybdopterin molybdotransferase: AFIC_001602, AFIC_002187, AFIC_003114.

Adenine ribonucleotide biosynthesis, IMP => ADP,ATP (module M00049, complete in this genome)
Step 1: IMP => N6-(1,2-Dicarboxyethyl)-AMP. GTP + IMP + L-Aspartate <=> GDP + Orthophosphate + N6-(1,2-Dicarboxyethyl)-AMP (R01135, EC 6.3.4.4). Catalysed by adenylosuccinate synthase: AFIC_002694.
Step 2: N6-(1,2-Dicarboxyethyl)-AMP => AMP. N6-(1,2-Dicarboxyethyl)-AMP <=> Fumarate + AMP (R01083, EC 4.3.2.2). Catalysed by adenylosuccinate lyase: purB (AFIC_001200).
Step 3: AMP => ADP. ATP + AMP <=> 2 ADP (R00127, EC 2.7.4.3). Catalysed by adenylate kinase: AFIC_001347.
Step 4: ADP => ATP. ATP + NDP <=> ADP + Nucleoside triphosphate (R00331, EC 2.7.4.6). Catalysed by nucleoside-diphosphate kinase: ndk.

Lipoic acid biosynthesis, plants and bacteria, octanoyl-ACP => dihydrolipoyl-E2/H (module M00881, complete in this genome)
Step 1: Octanoyl-[acp] => [Lipoyl-carrier protein E2]-N6-octanoyl-L-lysine. Octanoyl-[acp] + Lipoyl-carrier protein E2 <=> [Lipoyl-carrier protein E2]-N6-octanoyl-L-lysine + Acyl-carrier protein (R12427, EC 2.3.1.181). Catalysed by lipoyl(octanoyl) transferase: lipB (AFIC_001387).
Step 2: [Lipoyl-carrier protein E2]-N6-octanoyl-L-lysine => Enzyme N6-(dihydrolipoyl)lysine. [Lipoyl-carrier protein E2]-N6-octanoyl-L-lysine + [Fe-S] cluster scaffold protein carrying a [4Fe-4S]2+ cluster + 2 S-Adenosyl-L-methionine + 2 Reduced [2Fe-2S] ferredoxin + 8 H+ <=> Enzyme N6-(dihydrolipoyl)lysine + [Fe-S] cluster scaffold protein + 2 Hydrogen sulfide + 4 Fe2+ + 2 L-Methionine + 2 5'-Deoxyadenosine + 2 Oxidized [2Fe-2S] ferredoxin (R12423, EC 2.8.1.8). Catalysed by lipoyl synthase: lipA (AFIC_001755).
Step 3: From the substrate of step 1: Octanoyl-[acp] => [Glycine cleavage system H]-N6-octanoyl-L-lysine. Octanoyl-[acp] + Glycine cleavage system H <=> [Glycine cleavage system H]-N6-octanoyl-L-lysine + Acyl-carrier protein (R12428, EC 2.3.1.181). Catalysed by lipoyl(octanoyl) transferase: lipB.
Step 4: [Glycine cleavage system H]-N6-octanoyl-L-lysine => Dihydrolipoylprotein. [Glycine cleavage system H]-N6-octanoyl-L-lysine + [Fe-S] cluster scaffold protein carrying a [4Fe-4S]2+ cluster + 2 S-Adenosyl-L-methionine + 2 Reduced [2Fe-2S] ferredoxin + 8 H+ <=> Dihydrolipoylprotein + [Fe-S] cluster scaffold protein + 2 Hydrogen sulfide + 4 Fe2+ + 2 L-Methionine + 2 5'-Deoxyadenosine + 2 Oxidized [2Fe-2S] ferredoxin (R12424, EC 2.8.1.8). Catalysed by lipoyl synthase: lipA.

Glutathione biosynthesis, glutamate => glutathione (module M00118, complete in this genome)
Step 1: L-Glutamate => gamma-L-Glutamyl-L-cysteine. ATP + L-Glutamate + L-Cysteine <=> ADP + Orthophosphate + gamma-L-Glutamyl-L-cysteine (R00894, EC 6.3.2.2). Catalysed by glutamate---cysteine ligase: AFIC_002956.
Step 2: gamma-L-Glutamyl-L-cysteine => Glutathione. ATP + gamma-L-Glutamyl-L-cysteine + Glycine <=> ADP + Orthophosphate + Glutathione (R00497, EC 6.3.2.3). Catalysed by glutathione synthase: gshB (AFIC_000174).

Heme biosynthesis, plants and bacteria, glutamate => heme (module M00121, partly present)
Step 1: L-Glutamate => L-Glutamyl-tRNA(Glu). tRNA(Glu) + L-Glutamate + ATP <=> L-Glutamyl-tRNA(Glu) + Diphosphate + AMP (R05578, EC 6.1.1.17). Catalysed by glutamyl-tRNA synthetase: gltX (AFIC_001597).
Step 2: L-Glutamyl-tRNA(Glu) => (S)-4-Amino-5-oxopentanoate. Reaction R04109. No gene is listed for this step.
Step 3: (S)-4-Amino-5-oxopentanoate => 5-Aminolevulinate. Reaction R02272. No gene is listed for this step.
Step 4: 5-Aminolevulinate => Porphobilinogen. 2 5-Aminolevulinate <=> Porphobilinogen + 2 H2O (R00036, EC 4.2.1.24). Catalysed by porphobilinogen synthase: hemB (AFIC_001483).
Step 5: Porphobilinogen => Hydroxymethylbilane. 4 Porphobilinogen + H2O <=> Hydroxymethylbilane + 4 Ammonia (R00084, EC 2.5.1.61). Catalysed by hydroxymethylbilane synthase: hemC (AFIC_002597).
Step 6: Hydroxymethylbilane => Uroporphyrinogen III. Hydroxymethylbilane <=> Uroporphyrinogen III + H2O (R03165, EC 4.2.1.75). Catalysed by uroporphyrinogen-III synthase: AFIC_000249, AFIC_001054.
Step 7: Uroporphyrinogen III => Coproporphyrinogen III. Uroporphyrinogen III <=> Coproporphyrinogen III + 4 CO2 (R03197, EC 4.1.1.37). Catalysed by uroporphyrinogen decarboxylase: hemE (AFIC_002596).
Step 8: Coproporphyrinogen III => Protoporphyrinogen IX. Coproporphyrinogen III + Oxygen <=> Protoporphyrinogen IX + 2 CO2 + 2 H2O (R03220, EC 1.3.3.3). Catalysed by coproporphyrinogen III oxidase: hemF (AFIC_002397). Alternatively: Coproporphyrinogen III + 2 S-Adenosyl-L-methionine <=> Protoporphyrinogen IX + 2 CO2 + 2 L-Methionine + 2 5'-Deoxyadenosine (R06895, EC 1.3.98.3). Catalysed by oxygen-independent coproporphyrinogen III oxidase: hemN (AFIC_000777).
Step 9: Protoporphyrinogen IX => Protoporphyrin. Protoporphyrinogen IX + 3 Acceptor <=> Protoporphyrin + 3 Reduced acceptor (R12605, EC 1.3.99.-). Catalysed by protoporphyrinogen IX oxidase: hemJ (AFIC_000197).
Step 10: Protoporphyrin => Heme. Protoporphyrin + Fe2+ <=> Heme + 2 H+ (R00310, EC 4.98.1.1). Catalysed by protoporphyrin/coproporphyrin ferrochelatase: hemH (AFIC_000730).

Riboflavin biosynthesis, plants and bacteria, GTP => riboflavin/FMN/FAD (module M00125, partly present)
Step 1: GTP => 2,5-Diamino-6-(5-phospho-D-ribosylamino)pyrimidin-4(3H)-one. GTP + 4 H2O <=> Formate + 2,5-Diamino-6-(5-phospho-D-ribosylamino)pyrimidin-4(3H)-one + 2 Orthophosphate (R00425, EC 3.5.4.25). Catalysed by 3,4-dihydroxy 2-butanone 4-phosphate synthase / GTP cyclohydrolase II: ribB (AFIC_002317).
Step 2: 2,5-Diamino-6-(5-phospho-D-ribosylamino)pyrimidin-4(3H)-one => 5-Amino-6-(5'-phosphoribosylamino)uracil. 2,5-Diamino-6-(5-phospho-D-ribosylamino)pyrimidin-4(3H)-one + H2O <=> 5-Amino-6-(5'-phosphoribosylamino)uracil + Ammonia (R03459, EC 3.5.4.26). Catalysed by diaminohydroxyphosphoribosylaminopyrimidine deaminase / 5-amino-6-(5-phosphoribosylamino)uracil reductase: ribD (AFIC_001490).
Step 3: 5-Amino-6-(5'-phosphoribosylamino)uracil => 5-Amino-6-(5'-phospho-D-ribitylamino)uracil. 5-Amino-6-(5'-phospho-D-ribitylamino)uracil + NADP+ <=> 5-Amino-6-(5'-phosphoribosylamino)uracil + NADPH + H+ (R03458, EC 1.1.1.193). Catalysed by diaminohydroxyphosphoribosylaminopyrimidine deaminase / 5-amino-6-(5-phosphoribosylamino)uracil reductase: ribD.
Step 4: 5-Amino-6-(5'-phospho-D-ribitylamino)uracil => 5-Amino-6-(1-D-ribitylamino)uracil. Reaction R07280. No gene is listed for this step.
Step 5: New starting compound: D-Ribulose 5-phosphate => L-3,4-Dihydroxybutan-2-one 4-phosphate. D-Ribulose 5-phosphate <=> L-3,4-Dihydroxybutan-2-one 4-phosphate + Formate (R07281, EC 4.1.99.12). Catalysed by 3,4-dihydroxy 2-butanone 4-phosphate synthase / GTP cyclohydrolase II: ribB.
Step 6: 5-Amino-6-(1-D-ribitylamino)uracil + L-3,4-Dihydroxybutan-2-one 4-phosphate => 6,7-Dimethyl-8-(D-ribityl)lumazine. 5-Amino-6-(1-D-ribitylamino)uracil + L-3,4-Dihydroxybutan-2-one 4-phosphate <=> 6,7-Dimethyl-8-(D-ribityl)lumazine + 2 H2O + Orthophosphate (R04457, EC 2.5.1.78). Catalysed by 6,7-dimethyl-8-ribityllumazine synthase: ribH (AFIC_001492).
Step 7: 6,7-Dimethyl-8-(D-ribityl)lumazine => Riboflavin. 2 6,7-Dimethyl-8-(D-ribityl)lumazine <=> Riboflavin + 5-Amino-6-(1-D-ribitylamino)uracil (R00066, EC 2.5.1.9). Catalysed by riboflavin synthase: AFIC_001491.
Step 8: Riboflavin => FMN. ATP + Riboflavin <=> ADP + FMN (R00549, EC 2.7.1.26). Catalysed by riboflavin kinase / FMN adenylyltransferase: AFIC_002768.
Step 9: FMN => FAD. ATP + FMN <=> Diphosphate + FAD (R00161, EC 2.7.7.2). Catalysed by riboflavin kinase / FMN adenylyltransferase: AFIC_002768.

Pimeloyl-ACP biosynthesis, BioC-BioH pathway, malonyl-ACP => pimeloyl-ACP (module M00572, partly present)
Step 1: Malonyl-[acyl-carrier protein] => Malonyl-[acp] methyl ester. Reaction R09543. No gene is listed for this step.
Step 2: Malonyl-[acp] methyl ester => 3-Ketoglutaryl-[acp] methyl ester. Malonyl-[acp] methyl ester + Malonyl-[acyl-carrier protein] <=> 3-Ketoglutaryl-[acp] methyl ester + CO2 + Acyl-carrier protein (R10115, EC 2.3.1.179, 2.3.1.41). Catalysed by 3-oxoacyl-[acyl-carrier-protein] synthase I: fabB (AFIC_000039); 3-oxoacyl-[acyl-carrier-protein] synthase II: fabF (AFIC_001910), fabF (AFIC_001963), AFIC_001978, AFIC_001979.
Step 3: 3-Ketoglutaryl-[acp] methyl ester => 3-Hydroxyglutaryl-[acp] methyl ester. 3-Ketoglutaryl-[acp] methyl ester + NADPH + H+ <=> 3-Hydroxyglutaryl-[acp] methyl ester + NADP+ (R10116, EC 1.1.1.100). Catalysed by 3-oxoacyl-[acyl-carrier protein] reductase: fabG (AFIC_001912), AFIC_002522.
Step 4: 3-Hydroxyglutaryl-[acp] methyl ester => Enoylglutaryl-[acp] methyl ester. 3-Hydroxyglutaryl-[acp] methyl ester <=> Enoylglutaryl-[acp] methyl ester + H2O (R10117, EC 4.2.1.59). Catalysed by 3-hydroxyacyl-[acyl-carrier-protein] dehydratase: fabZ (AFIC_001591), AFIC_001977.
Step 5: Enoylglutaryl-[acp] methyl ester => Glutaryl-[acp] methyl ester. Enoylglutaryl-[acp] methyl ester + NADPH + H+ <=> Glutaryl-[acp] methyl ester + NADP+ (R10118, EC 1.3.1.10). Catalysed by enoyl-[acyl-carrier protein] reductase I: fabI (AFIC_000038), fabI (AFIC_002299).
Step 6: Glutaryl-[acp] methyl ester => 3-Ketopimeloyl-[acp] methyl ester. Glutaryl-[acp] methyl ester + Malonyl-[acyl-carrier protein] <=> 3-Ketopimeloyl-[acp] methyl ester + CO2 + Acyl-carrier protein (R10119, EC 2.3.1.179, 2.3.1.41). Catalysed by 3-oxoacyl-[acyl-carrier-protein] synthase I: fabB; 3-oxoacyl-[acyl-carrier-protein] synthase II: fabF, AFIC_001978, AFIC_001979.
Step 7: 3-Ketopimeloyl-[acp] methyl ester => 3-Hydroxypimeloyl-[acp] methyl ester. 3-Ketopimeloyl-[acp] methyl ester + NADPH + H+ <=> 3-Hydroxypimeloyl-[acp] methyl ester + NADP+ (R10120, EC 1.1.1.100). Catalysed by 3-oxoacyl-[acyl-carrier protein] reductase: fabG, AFIC_002522.
Step 8: 3-Hydroxypimeloyl-[acp] methyl ester => Enoylpimeloyl-[acp] methyl ester. 3-Hydroxypimeloyl-[acp] methyl ester <=> Enoylpimeloyl-[acp] methyl ester + H2O (R10121, EC 4.2.1.59). Catalysed by 3-hydroxyacyl-[acyl-carrier-protein] dehydratase: fabZ, AFIC_001977.
Step 9: Enoylpimeloyl-[acp] methyl ester => Pimeloyl-[acyl-carrier protein] methyl ester. Enoylpimeloyl-[acp] methyl ester + NADPH + H+ <=> Pimeloyl-[acyl-carrier protein] methyl ester + NADP+ (R10122, EC 1.3.1.10). Catalysed by enoyl-[acyl-carrier protein] reductase I: fabI.
Step 10: Pimeloyl-[acyl-carrier protein] methyl ester => Pimeloyl-[acyl-carrier protein]. Reaction R09725. No gene is listed for this step.

Tetrahydrofolate biosynthesis, mediated by ribA and trpF, GTP => THF (module M00840, partly present)
Step 1: GTP => 2,5-Diamino-6-(5-phospho-D-ribosylamino)pyrimidin-4(3H)-one. Reaction R00425 (ribB), as in step 1 of module M00125.
Step 2: 2,5-Diamino-6-(5-phospho-D-ribosylamino)pyrimidin-4(3H)-one => Dihydroneopterin phosphate. Reaction R11072. No gene is listed for this step.
Step 3: Dihydroneopterin phosphate => 7,8-Dihydroneopterin. Reaction R04621. No gene is listed for this step.
Step 4: 7,8-Dihydroneopterin => 6-(Hydroxymethyl)-7,8-dihydropterin. 7,8-Dihydroneopterin <=> Glycolaldehyde + 6-(Hydroxymethyl)-7,8-dihydropterin (R03504, EC 4.1.2.25). Catalysed by 7,8-dihydroneopterin aldolase/epimerase/oxygenase: folB (AFIC_002124).
Step 5: 6-(Hydroxymethyl)-7,8-dihydropterin => 6-Hydroxymethyl-7,8-dihydropterin diphosphate. ATP + 6-(Hydroxymethyl)-7,8-dihydropterin <=> AMP + 6-Hydroxymethyl-7,8-dihydropterin diphosphate (R03503, EC 2.7.6.3). Catalysed by 2-amino-4-hydroxy-6-hydroxymethyldihydropteridine diphosphokinase: folK (AFIC_002125).
Step 6: From the product of step 4: 6-(Hydroxymethyl)-7,8-dihydropterin => Dihydropteroate. 6-(Hydroxymethyl)-7,8-dihydropterin + 4-Aminobenzoate <=> Dihydropteroate + H2O (R03066, EC 2.5.1.15). Catalysed by dihydropteroate synthase: folP (AFIC_002123).
Step 7: From the product of step 5: 6-Hydroxymethyl-7,8-dihydropterin diphosphate => Dihydropteroate. 6-Hydroxymethyl-7,8-dihydropterin diphosphate + 4-Aminobenzoate <=> Diphosphate + Dihydropteroate (R03067, EC 2.5.1.15). Catalysed by dihydropteroate synthase: folP.
Step 8: Dihydropteroate => Dihydrofolate. ATP + Dihydropteroate + L-Glutamate <=> ADP + Orthophosphate + Dihydrofolate (R02237, EC 6.3.2.12, 6.3.2.17). Catalysed by dihydrofolate synthase / folylpolyglutamate synthase: AFIC_000057.
Step 9: Dihydrofolate <=> Tetrahydrofolate. Tetrahydrofolate + NAD+ <=> Dihydrofolate + NADH + H+ (R00936, EC 1.5.1.3). Catalysed by dihydrofolate reductase: AFIC_001000. Alternatively: Tetrahydrofolate + NADP+ <=> Dihydrofolate + NADPH + H+ (R00939, EC 1.5.1.3). Catalysed by dihydrofolate reductase: AFIC_001000.

Ubiquinone biosynthesis, O2-independent, prokaryotes, chorismate (+ polyprenyl-PP) => ubiquinol (module M00989, partly present)
Step 1: Chorismate <=> 4-Hydroxybenzoate. Reaction R01302. No gene is listed for this step.
Step 2: 4-Hydroxybenzoate + all-trans-Polyprenyl diphosphate => 4-Hydroxy-3-polyprenylbenzoate. all-trans-Polyprenyl diphosphate + 4-Hydroxybenzoate <=> 4-Hydroxy-3-polyprenylbenzoate + Diphosphate (R05000, EC 2.5.1.39). Catalysed by 4-hydroxybenzoate polyprenyltransferase: ubiA (AFIC_002790).
Step 3: 4-Hydroxy-3-polyprenylbenzoate => 2-Polyprenylphenol. 2-Polyprenylphenol + CO2 <=> 4-Hydroxy-3-polyprenylbenzoate (R04985, EC 4.1.1.98). Catalysed by 4-hydroxy-3-polyprenylbenzoate decarboxylase: AFIC_000772; flavin prenyltransferase: AFIC_000771.
Step 4: 2-Polyprenylphenol => 2-Polyprenyl-6-hydroxyphenol. 2-Polyprenylphenol + Prephenate + Acceptor <=> 2-Polyprenyl-6-hydroxyphenol + Phenylpyruvate + CO2 + Reduced acceptor (R13439, EC 1.97.1.15). Catalysed by 2-(all-trans-polyprenyl)phenol 6-hydroxylase (prephenate) UbiU: AFIC_000774; 2-(all-trans-polyprenyl)phenol 6-hydroxylase (prephenate) UbiV: AFIC_000775.
Step 5: 2-Polyprenyl-6-hydroxyphenol => 2-Polyprenyl-6-methoxyphenol. 2-Polyprenyl-6-hydroxyphenol + S-Adenosyl-L-methionine <=> 2-Polyprenyl-6-methoxyphenol + S-Adenosyl-L-homocysteine (R08769, EC 2.1.1.222). Catalysed by 2-polyprenyl-6-hydroxyphenyl methylase / 3-demethylubiquinone-9 3-methyltransferase: ubiG (AFIC_000378).
Step 6: 2-Polyprenyl-6-methoxyphenol => 2-Methoxy-6-all-trans-polyprenyl-1,4-benzoquinol. 2-Polyprenyl-6-methoxyphenol + Prephenate + Acceptor <=> 2-Methoxy-6-all-trans-polyprenyl-1,4-benzoquinol + Phenylpyruvate + CO2 + Reduced acceptor (R13440, EC 1.97.1.15). Catalysed by 2-(all-trans-polyprenyl)phenol 6-hydroxylase (prephenate) UbiU: AFIC_000774; 2-(all-trans-polyprenyl)phenol 6-hydroxylase (prephenate) UbiV: AFIC_000775.
Step 7: 2-Methoxy-6-all-trans-polyprenyl-1,4-benzoquinol => 5-Methoxy-2-methyl-3-(all-trans-polyprenyl)benzene-1,4-diol. S-Adenosyl-L-methionine + 2-Methoxy-6-all-trans-polyprenyl-1,4-benzoquinol <=> S-Adenosyl-L-homocysteine + 5-Methoxy-2-methyl-3-(all-trans-polyprenyl)benzene-1,4-diol (R09737, EC 2.1.1.201). Catalysed by demethylmenaquinone methyltransferase / 2-methoxy-6-polyprenyl-1,4-benzoquinol methylase: ubiE (AFIC_000046).
Step 8: 5-Methoxy-2-methyl-3-(all-trans-polyprenyl)benzene-1,4-diol => 3-Demethylubiquinol. 5-Methoxy-2-methyl-3-(all-trans-polyprenyl)benzene-1,4-diol + Prephenate + Acceptor <=> 3-Demethylubiquinol + Phenylpyruvate + CO2 + Reduced acceptor (R13441, EC 1.97.1.15). Catalysed by 2-(all-trans-polyprenyl)phenol 6-hydroxylase (prephenate) UbiU: AFIC_000774; 2-(all-trans-polyprenyl)phenol 6-hydroxylase (prephenate) UbiV: AFIC_000775.
Step 9: 3-Demethylubiquinol => Ubiquinol. S-Adenosyl-L-methionine + 3-Demethylubiquinol <=> S-Adenosyl-L-homocysteine + Ubiquinol (R12657, EC 2.1.1.64). Catalysed by 2-polyprenyl-6-hydroxyphenyl methylase / 3-demethylubiquinone-9 3-methyltransferase: ubiG.

De novo pyrimidine biosynthesis, glutamine (+ PRPP) => UMP (module M00051, partly present)
Step 1: L-Glutamine => Carbamoyl phosphate. 2 ATP + L-Glutamine + HCO3- + H2O <=> 2 ADP + Orthophosphate + L-Glutamate + Carbamoyl phosphate (R00575, EC 6.3.5.5). Catalysed by carbamoyl-phosphate synthase large subunit: carB (AFIC_000878); carbamoyl-phosphate synthase small subunit: carA (AFIC_000882).
Step 2: Carbamoyl phosphate => N-Carbamoyl-L-aspartate. Carbamoyl phosphate + L-Aspartate <=> Orthophosphate + N-Carbamoyl-L-aspartate (R01397, EC 2.1.3.2). Catalysed by aspartate carbamoyltransferase catalytic subunit: AFIC_001436.
Step 3: N-Carbamoyl-L-aspartate => (S)-Dihydroorotate. (S)-Dihydroorotate + H2O <=> N-Carbamoyl-L-aspartate (R01993, EC 3.5.2.3). Catalysed by dihydroorotase: AFIC_001435, AFIC_002334.
Step 4: (S)-Dihydroorotate => Orotate. (S)-Dihydroorotate + Quinone <=> Orotate + Hydroquinone (R01868, EC 1.3.5.2). Catalysed by dihydroorotate dehydrogenase: AFIC_002963.
Step 5: Orotate + 5-Phospho-alpha-D-ribose 1-diphosphate => Orotidine 5'-phosphate. Orotidine 5'-phosphate + Diphosphate <=> Orotate + 5-Phospho-alpha-D-ribose 1-diphosphate (R01870, EC 2.4.2.10). Catalysed by orotate phosphoribosyltransferase: pyrE (AFIC_000522).
Step 6: Orotidine 5'-phosphate => UMP. Orotidine 5'-phosphate <=> UMP + CO2 (R00965, EC 4.1.1.23). Catalysed by orotidine-5'-phosphate decarboxylase: pyrF (AFIC_000159).

Siroheme biosynthesis, glutamyl-tRNA => siroheme (module M00846, partly present)
Step 1: L-Glutamyl-tRNA(Glu) => (S)-4-Amino-5-oxopentanoate. Reaction R04109. No gene is listed for this step.
Step 2: (S)-4-Amino-5-oxopentanoate => 5-Aminolevulinate. Reaction R02272. No gene is listed for this step.
Step 3: 5-Aminolevulinate => Porphobilinogen. Reaction R00036 (hemB), as in step 4 of module M00121.
Step 4: Porphobilinogen => Hydroxymethylbilane. Reaction R00084 (hemC), as in step 5 of module M00121.
Step 5: Hydroxymethylbilane => Uroporphyrinogen III. Reaction R03165 (AFIC_000249, AFIC_001054), as in step 6 of module M00121.
Step 6: Uroporphyrinogen III => Precorrin 2. 2 S-Adenosyl-L-methionine + Uroporphyrinogen III <=> 2 S-Adenosyl-L-homocysteine + Precorrin 2 (R03194, EC 2.1.1.107). Catalysed by uroporphyrin-III C-methyltransferase / precorrin-2 dehydrogenase / sirohydrochlorin ferrochelatase: cysG (AFIC_000614).
Step 7: Precorrin 2 => Sirohydrochlorin. Precorrin 2 + NAD+ <=> Sirohydrochlorin + NADH + H+ (R03947, EC 1.3.1.76). Catalysed by uroporphyrin-III C-methyltransferase / precorrin-2 dehydrogenase / sirohydrochlorin ferrochelatase: cysG.
Step 8: Sirohydrochlorin => Siroheme. Siroheme + 2 H+ <=> Fe2+ + Sirohydrochlorin (R02864, EC 4.99.1.4). Catalysed by uroporphyrin-III C-methyltransferase / precorrin-2 dehydrogenase / sirohydrochlorin ferrochelatase: cysG.

Thiamine biosynthesis, prokaryotes, AIR (+ DXP/glycine) => TMP/TPP (module M00895, partly present)
Step 1: Sulfur-carrier protein => Adenylyl-[sulfur-carrier protein]. Reaction R07459. No gene is listed for this step.
Step 2: Adenylyl-[sulfur-carrier protein] => Thiocarboxy-[sulfur-carrier protein]. Reaction R07461. No gene is listed for this step.
Step 3: New starting compound: Glycine => Iminoglycine. Glycine + Oxygen <=> Iminoglycine + Hydrogen peroxide (R07463, EC 1.4.3.19). Catalysed by glycine oxidase: AFIC_000770, thiO (AFIC_002421).
Step 4: 1-Deoxy-D-xylulose 5-phosphate + Iminoglycine + Thiocarboxy-[sulfur-carrier protein] => 2-[(2R,5Z)-2-Carboxy-4-methylthiazol-5(2H)-ylidene]ethyl phosphate. 1-Deoxy-D-xylulose 5-phosphate + Iminoglycine + Thiocarboxy-[sulfur-carrier protein] <=> 2-[(2R,5Z)-2-Carboxy-4-methylthiazol-5(2H)-ylidene]ethyl phosphate + Sulfur-carrier protein + 2 H2O (R10247, EC 2.8.1.10). Catalysed by thiazole synthase: AFIC_002423.
Step 5: 2-[(2R,5Z)-2-Carboxy-4-methylthiazol-5(2H)-ylidene]ethyl phosphate => 2-(2-Carboxy-4-methylthiazol-5-yl)ethyl phosphate. Reaction R09977. No gene is listed for this step.
Step 6: New starting compound: Aminoimidazole ribotide => 4-Amino-2-methyl-5-(phosphooxymethyl)pyrimidine. Aminoimidazole ribotide + S-Adenosyl-L-methionine <=> 4-Amino-2-methyl-5-(phosphooxymethyl)pyrimidine + 5'-Deoxyadenosine + L-Methionine + Formate + CO (R03472, EC 4.1.99.17). Catalysed by phosphomethylpyrimidine synthase: thiC (AFIC_002425).
Step 7: 4-Amino-2-methyl-5-(phosphooxymethyl)pyrimidine => 4-Amino-5-hydroxymethyl-2-methylpyrimidine diphosphate. ATP + 4-Amino-2-methyl-5-(phosphooxymethyl)pyrimidine <=> ADP + 4-Amino-5-hydroxymethyl-2-methylpyrimidine diphosphate (R04509, EC 2.7.4.7). Catalysed by hydroxymethylpyrimidine/phosphomethylpyrimidine kinase: thiD (AFIC_001083).
Step 8: 4-Amino-5-hydroxymethyl-2-methylpyrimidine diphosphate + 2-(2-Carboxy-4-methylthiazol-5-yl)ethyl phosphate => Thiamin monophosphate. 4-Amino-5-hydroxymethyl-2-methylpyrimidine diphosphate + 2-(2-Carboxy-4-methylthiazol-5-yl)ethyl phosphate <=> Thiamin monophosphate + Diphosphate + CO2 (R10712, EC 2.5.1.3). Catalysed by thiamine-phosphate pyrophosphorylase: AFIC_002424, AFIC_002839.
Step 9: Thiamin monophosphate => Thiamin diphosphate. ATP + Thiamin monophosphate <=> ADP + Thiamin diphosphate (R00617, EC 2.7.4.16). Catalysed by thiamine-monophosphate kinase: thiL (AFIC_001494).

Pyridoxal phosphate biosynthesis, erythrose-4P => pyridoxal-P (module M00124, partly present)
Step 1: D-Erythrose 4-phosphate <=> 4-Phospho-D-erythronate. Reaction R01825. No gene is listed for this step.
Step 2: 4-Phospho-D-erythronate <=> 2-Oxo-3-hydroxy-4-phosphobutanoate. Reaction R04210. No gene is listed for this step.
Step 3: 2-Oxo-3-hydroxy-4-phosphobutanoate <=> O-Phospho-4-hydroxy-L-threonine. O-Phospho-4-hydroxy-L-threonine + 2-Oxoglutarate <=> 2-Oxo-3-hydroxy-4-phosphobutanoate + L-Glutamate (R05085, EC 2.6.1.52). Catalysed by phosphoserine aminotransferase: AFIC_002698.
Step 4: O-Phospho-4-hydroxy-L-threonine => 2-Amino-3-oxo-4-phosphonooxybutyrate. O-Phospho-4-hydroxy-L-threonine + NAD+ <=> 2-Amino-3-oxo-4-phosphonooxybutyrate + NADH + H+ (R05681, EC 1.1.1.262). Catalysed by 4-hydroxythreonine-4-phosphate dehydrogenase: pdxA (AFIC_001902).
Step 5: 2-Amino-3-oxo-4-phosphonooxybutyrate => 3-Amino-2-oxopropyl phosphate. 2-Amino-3-oxo-4-phosphonooxybutyrate <=> 3-Amino-2-oxopropyl phosphate + CO2 (R07406, EC 1.1.1.262). Catalysed by 4-hydroxythreonine-4-phosphate dehydrogenase: pdxA.
Step 6: 3-Amino-2-oxopropyl phosphate => Pyridoxine phosphate. 3-Amino-2-oxopropyl phosphate + 1-Deoxy-D-xylulose 5-phosphate <=> Pyridoxine phosphate + Orthophosphate + 2 H2O (R05838, EC 2.6.99.2). Catalysed by pyridoxine 5-phosphate synthase: AFIC_001470.
Step 7: Pyridoxine phosphate => Pyridoxal phosphate. Pyridoxine phosphate + Oxygen <=> Hydrogen peroxide + Pyridoxal phosphate (R00278, EC 1.4.3.5). Catalysed by pyridoxamine 5'-phosphate oxidase: pdxH (AFIC_002306).

C1-unit interconversion, prokaryotes (module M00140, partly present)
Step 1: Tetrahydrofolate => 5,10-Methylenetetrahydrofolate. 5,10-Methylenetetrahydrofolate + Glycine + H2O <=> Tetrahydrofolate + L-Serine (R00945, EC 2.1.2.1). Catalysed by glycine hydroxymethyltransferase: AFIC_001488.
Step 2: 5,10-Methylenetetrahydrofolate <=> 5,10-Methenyltetrahydrofolate. 5,10-Methylenetetrahydrofolate + NADP+ <=> 5,10-Methenyltetrahydrofolate + NADPH (R01220, EC 1.5.1.5). Catalysed by methylenetetrahydrofolate dehydrogenase (NADP+) / methenyltetrahydrofolate cyclohydrolase: folD (AFIC_000263).
Step 3: 5,10-Methenyltetrahydrofolate <=> 10-Formyltetrahydrofolate. 5,10-Methenyltetrahydrofolate + H2O <=> 10-Formyltetrahydrofolate + H+ (R01655, EC 3.5.4.9). Catalysed by methylenetetrahydrofolate dehydrogenase (NADP+) / methenyltetrahydrofolate cyclohydrolase: folD.
Step 4: 10-Formyltetrahydrofolate => Tetrahydrofolate. Reaction R00943. No gene is listed for this step.

Further reactions
- Hydrogenobyrinate a,c diamide => Cob(II)yrinate a,c diamide. Hydrogenobyrinate a,c diamide + Cobalt ion + ATP + H2O <=> Cob(II)yrinate a,c diamide + Orthophosphate + ADP + H+ (R05227, EC 6.6.1.2). Catalysed by cobaltochelatase CobS: cobS (AFIC_000400); cobaltochelatase CobT: cobT (AFIC_000401).
- Demethylmenaquinol => Menaquinol. Demethylmenaquinol + S-Adenosyl-L-methionine <=> Menaquinol + S-Adenosyl-L-homocysteine (R09736, EC 2.1.1.163). Catalysed by demethylmenaquinone methyltransferase / 2-methoxy-6-polyprenyl-1,4-benzoquinol methylase: ubiE.
- 2-Polyprenyl-6-methoxyphenol => 2-Methoxy-6-all-trans-polyprenyl-1,4-benzoquinol. 2-Polyprenyl-6-methoxyphenol + Oxygen <=> 2-Methoxy-6-all-trans-polyprenyl-1,4-benzoquinol + H2O (R12658, EC 1.14.13.-). Catalysed by 2-octaprenyl-6-methoxyphenol hydroxylase: AFIC_000223, AFIC_001699.
- Cob(II)yrinate a,c diamide => Adenosyl cobyrinate a,c diamide. 2 ATP + 2 Cob(II)yrinate a,c diamide + [Reduced NADPH---hemoprotein reductase] <=> 2 Triphosphate + 2 Adenosyl cobyrinate a,c diamide + [Oxidized NADPH---hemoprotein reductase] (R12184, EC 2.5.1.17). Catalysed by cob(I)alamin adenosyltransferase: AFIC_000670.
- Coproporphyrin III => Fe-coproporphyrin III. Fe-coproporphyrin III + 2 H+ <=> Coproporphyrin III + Fe2+ (R11329, EC 4.99.1.9). Catalysed by protoporphyrin/coproporphyrin ferrochelatase: hemH.
- Glycine => 5-Aminolevulinate. Succinyl-CoA + Glycine <=> 5-Aminolevulinate + CoA + CO2 (R00830, EC 2.3.1.37). Catalysed by 5-aminolevulinate synthase: hemA (AFIC_002928).
- D-Glucose 1-phosphate => UDP-glucose. UTP + D-Glucose 1-phosphate <=> Diphosphate + UDP-glucose (R00289, EC 2.7.7.9). Catalysed by UTP--glucose-1-phosphate uridylyltransferase: galU (AFIC_000738).
- UDP-glucose => UDP-glucuronate. UDP-glucose + H2O + 2 NAD+ <=> UDP-glucuronate + 2 NADH + 2 H+ (R00286, EC 1.1.1.22). Catalysed by UDPglucose 6-dehydrogenase: AFIC_000527.
- 3-Aminopropanal => beta-Alanine. 3-Aminopropanal + NAD+ + H2O <=> beta-Alanine + NADH + H+ (R00904, EC 1.2.1.3). Catalysed by aldehyde dehydrogenase (NAD+): AFIC_000845.
- 8-Amino-7-(carboxyamino)nonanoate => Dethiobiotin. 8-Amino-7-(carboxyamino)nonanoate + ATP <=> Dethiobiotin + ADP + Orthophosphate (R12934, EC 6.3.3.3). Catalysed by dethiobiotin synthetase: bioD.
- Chorismate => 4-Amino-4-deoxychorismate. Chorismate + L-Glutamine <=> 4-Amino-4-deoxychorismate + L-Glutamate (R01716, EC 2.6.1.85). Catalysed by para-aminobenzoate synthetase: pabB (AFIC_000942).
- Phylloquinone => Phylloquinol. Phylloquinone + NADH + H+ <=> Phylloquinol + NAD+ (R03816, EC 1.6.5.2). Catalysed by NAD(P)H dehydrogenase (quinone): wrbA (AFIC_000818).
- Heme => Heme O. Heme + H2O + trans,trans-Farnesyl diphosphate <=> Heme O + Diphosphate (R07411, EC 2.5.1.141). Catalysed by heme o synthase: AFIC_002949.
- Heme O => Heme A. Heme O + H2O + 2 Acceptor <=> Heme A + 2 Reduced acceptor (R07412, EC 1.17.99.9). Catalysed by heme a synthase: AFIC_001519.
- GTP => 7,8-Dihydroneopterin 3'-triphosphate. GTP + H2O <=> 7,8-Dihydroneopterin 3'-triphosphate + Formate (R00424, EC 3.5.4.16). Catalysed by GTP cyclohydrolase IA: folE (AFIC_000321), folE (AFIC_001283).
- 7,8-Dihydroneopterin 3'-triphosphate => 6-Pyruvoyltetrahydropterin. 7,8-Dihydroneopterin 3'-triphosphate <=> 6-Pyruvoyltetrahydropterin + Triphosphate (R04286, EC 4.2.3.12). Catalysed by 6-pyruvoyltetrahydropterin/6-carboxytetrahydropterin synthase: AFIC_002396, queD (AFIC_002538).
- 4-Methyl-5-(2-phosphooxyethyl)thiazole + 4-Amino-5-hydroxymethyl-2-methylpyrimidine diphosphate => Thiamin monophosphate. 4-Amino-5-hydroxymethyl-2-methylpyrimidine diphosphate + 4-Methyl-5-(2-phosphooxyethyl)thiazole <=> Diphosphate + Thiamin monophosphate (R03223, EC 2.5.1.3). Catalysed by thiamine-phosphate pyrophosphorylase: AFIC_002424, AFIC_002839.
- Menaquinone => Menaquinol. Menaquinone + H+ + NADH <=> Menaquinol + NAD+ (R02964, EC 1.6.5.2). Catalysed by NAD(P)H dehydrogenase (quinone): wrbA.
- NAD+ => NADP+. ATP + NAD+ <=> ADP + NADP+ (R00104, EC 2.7.1.23). Catalysed by NAD+ kinase: AFIC_001289.
- Dihydrofolate <=> Folate. Dihydrofolate + NAD+ <=> Folate + NADH + H+ (R02235, EC 1.5.1.3). Catalysed by dihydrofolate reductase: AFIC_001000.
- Folate => Tetrahydrofolate. Tetrahydrofolate + 2 NAD+ <=> Folate + 2 NADH + 2 H+ (R00937, EC 1.5.1.3). Catalysed by dihydrofolate reductase: AFIC_001000.
- Tetrahydrofolate <=> THF-L-glutamate. ATP + Tetrahydrofolate + L-Glutamate <=> ADP + Orthophosphate + THF-L-glutamate (R00942, EC 6.3.2.17). Catalysed by dihydrofolate synthase / folylpolyglutamate synthase: AFIC_000057.
- Folate => Tetrahydrofolate. Tetrahydrofolate + 2 NADP+ <=> Folate + 2 NADPH + 2 H+ (R00940, EC 1.5.1.3). Catalysed by dihydrofolate reductase: AFIC_001000.
- Dihydrofolate <=> Folate. Dihydrofolate + NADP+ <=> Folate + NADPH + H+ (R02236, EC 1.5.1.3). Catalysed by dihydrofolate reductase: AFIC_001000.
- UDP-glucuronate <=> UDP-D-galacturonate (R01385, EC 5.1.3.6). Catalysed by UDP-glucuronate 4-epimerase: AFIC_001077.
- 4-Amino-5-hydroxymethyl-2-methylpyrimidine => 4-Amino-2-methyl-5-(phosphooxymethyl)pyrimidine. ATP + 4-Amino-5-hydroxymethyl-2-methylpyrimidine <=> ADP + 4-Amino-2-methyl-5-(phosphooxymethyl)pyrimidine (R03471, EC 2.7.1.49). Catalysed by hydroxymethylpyrimidine/phosphomethylpyrimidine kinase: thiD.
- Enzyme N6-(dihydrolipoyl)lysine <=> Enzyme N6-(lipoyl)lysine. Enzyme N6-(dihydrolipoyl)lysine + NAD+ <=> Enzyme N6-(lipoyl)lysine + NADH + H+ (R07618, EC 1.8.1.4). Catalysed by dihydrolipoyl dehydrogenase: lpdA (AFIC_001625), lpdA (AFIC_003063).
- L-Methionine => S-Adenosyl-L-methionine. Orthophosphate + Diphosphate + S-Adenosyl-L-methionine <=> ATP + L-Methionine + H2O (R00177, EC 2.5.1.6). Catalysed by S-adenosylmethionine synthetase: metK (AFIC_001062).
- Nicotinate => Nicotinate D-ribonucleotide. Nicotinate D-ribonucleotide + Diphosphate + ADP + Orthophosphate <=> Nicotinate + 5-Phospho-alpha-D-ribose 1-diphosphate + ATP + H2O + H+ (R01724, EC 6.3.4.21). Catalysed by nicotinate phosphoribosyltransferase: pncB (AFIC_001425).
- Cob(I)alamin => Cobamide coenzyme. ATP + Cob(I)alamin <=> Triphosphate + Cobamide coenzyme (R01492, EC 2.5.1.17). Catalysed by cob(I)alamin adenosyltransferase: AFIC_000670.
- L-Cysteine => [Enzyme]-S-sulfanylcysteine. [Enzyme]-cysteine + L-Cysteine <=> [Enzyme]-S-sulfanylcysteine + L-Alanine (R07460, EC 2.8.1.7). Catalysed by cysteine desulfurase: AFIC_001829.
- 7,8-Dihydrobiopterin => Tetrahydrobiopterin. Tetrahydrobiopterin + NADP+ <=> 7,8-Dihydrobiopterin + NADPH + H+ (R11765, EC 1.5.1.3). Catalysed by dihydrofolate reductase: AFIC_001000.
- THF-polyglutamate <=> THF-polyglutamate. ATP + THF-polyglutamate(n) + L-Glutamate <=> ADP + Orthophosphate + THF-polyglutamate(n+1) (R04241, EC 6.3.2.17). Catalysed by dihydrofolate synthase / folylpolyglutamate synthase: AFIC_000057.

Other genes on the map
- AFIC_000773: SCP2 sterol-binding domain-containing protein [K24843]

Modules complete in this genome
- Adenine ribonucleotide biosynthesis, IMP => ADP,ATP (M00049)
- Pyrimidine ribonucleotide biosynthesis, UMP => UDP/UTP,CDP/CTP (M00052)
- NAD biosynthesis, aspartate => quinolinate => NAD (M00115)
- Glutathione biosynthesis, glutamate => glutathione (M00118)
- Pantothenate biosynthesis, valine/L-aspartate => pantothenate (M00119)
- Coenzyme A biosynthesis, pantothenate => CoA (M00120)
- Biotin biosynthesis, pimeloyl-ACP/CoA => biotin (M00123)
- Lipoic acid biosynthesis, plants and bacteria, octanoyl-ACP => dihydrolipoyl-E2/H (M00881)
- Molybdenum cofactor biosynthesis, GTP => molybdenum cofactor (M00880)
